Path2Models BMID000000142473: Benzoxazinoid biosynthesis
Organism: Amycolatopsis mediterranei S699
1 reaction and 1 gene.
The model assigns no subsystems; reactions are grouped by the KEGG pathway of their KEGG reaction, so a group may be only a fragment of its pathway. Arrows are two-way because the pipeline did not curate directions.

- indole + D-glyceraldehyde 3-phosphate <=> (1S,2R)-1-C-(indol-3-yl)glycerol 3-phosphate(2-) in the intracellular. (1S,2R)-1-C-(indol-3-yl)glycerol 3-phosphate D-glyceraldehyde-3-phosphate-lyase (EC 4.1.2.8, 4.2.1.20), encoded by AMES_2269.